One subsystem of 244362.0 (lanl/friendlyNets), a genome-scale metabolic model of Ruminococcus sp. YE71: 9 reactions and 7 genes.
The model file names no subsystems; reactions are grouped by the subsystem or pathway that their identifiers have in BiGG, VMH, KEGG or MetaCyc, so a group may be only a fragment of its pathway.

reaction | equation | compartment | EC | gene rule | PMID
5-methyltetrahydrofolate:NADP+ oxidoreductase | NADP + 5-Methyltetrahydrofolate ⇌ NADPH + 5-10-Methylenetetrahydrofolate + H+ | cytosol | 1.5.1.20 | SFW38599.1 or SFW10736.1 | -
5,10-methylenetetrahydrofolate:NADP+ oxidoreductase | NADP + 5-10-Methylenetetrahydrofolate ⇌ 5-10-Methenyltetrahydrofolate + NADPH | cytosol | 1.5.1.5 | SFW40674.1 | -
5,10-Methenyltetrahydrofolate 5-hydrolase(decyclizing) | H2O + 5-10-Methenyltetrahydrofolate ⇌ H+ + 10-Formyltetrahydrofolate | cytosol | 3.5.4.9 | SFW40674.1 | -
rxn03005 | N-Formyl-GAR + 2 H+ + Tetrahydrofolate ⇌ GAR + H2O + 5-10-Methenyltetrahydrofolate | cytosol | 2.1.2.2 | SFW45334.1 | -
S-Aminomethyldihydrolipoylprotein:(6S)-tetrahydrofolate aminomethyltransferase (ammonia-forming) | H2O + 5-10-Methenyltetrahydrofolate ⇌ H+ + 5-Formyltetrahydrofolate | cytosol | 2.1.2.10 | SFW25662.1 | -
5-Formyltetrahydrofolate cyclo-ligase (ADP-forming) | 5-Formyltetrahydrofolate + ATP → ADP + Phosphate + 5-10-Methenyltetrahydrofolate | cytosol | 6.3.3.2 | SFW33060.1 | -
Dihydrofolate:NADP+ oxidoreductase | Folate + NADPH + H+ → NADP + Dihydrofolate | cytosol | 1.5.1.3 | - | -
5,6,7,8-Tetrahydrofolate:NADP+ oxidoreductase | NADPH + H+ + Dihydrofolate → NADP + Tetrahydrofolate | cytosol | 1.5.1.3 | - | -
Formate:tetrahydrofolate ligase (ADP-forming) | ATP + Formate + Tetrahydrofolate → ADP + Phosphate + 10-Formyltetrahydrofolate | cytosol | 6.3.4.3 | SFW16861.1 | -

Genes: SFW38599.1, SFW10736.1, SFW40674.1, SFW33060.1, SFW16861.1, SFW45334.1, SFW25662.1

Subsystem: One carbon pool by folate